Fatty acid oxidation in Escherichia coli 93 0056
Subsystem of AGORA2 Escherichia coli 93 0056, a genome-scale metabolic model of Escherichia coli 93 0056, version 2.01. It holds 21 reactions and 23 genes.

- Acetyl-CoA + Butanoyl-CoA <=> 3-Oxohexanoyl-CoA + Coenzyme A in the cytosol. acetyl-CoA C-acyltransferase (butanoyl-CoA) (r) (EC 2.3.1.16), encoded by (WP_000531969.1 or WP_000438736.1 or EC930056_RS02430 or EC930056_RS09870) or (EC930056_RS09870 or EC930056_RS02430 or WP_000656027.1 or EC930056_RS07560). MetaNetX MNXR343.
- Acetyl-CoA + Hexanoyl-CoA (n-C6:0CoA) <=> 3-Oxooctanoyl-CoA + Coenzyme A in the cytosol. acetyl-CoA C-acyltransferase (hexanoyl-CoA) (r) (EC 2.3.1.16), encoded by EC930056_RS09870 or EC930056_RS02430 or WP_000438736.1 or WP_000531969.1. MetaNetX MNXR344.
- Acetyl-CoA + Octanoyl-CoA (n-C8:0CoA) <=> 3-Oxodecanoyl-CoA + Coenzyme A in the cytosol. acetyl-CoA C-acyltransferase (octanoyl-CoA) (r) (EC 2.3.1.16), encoded by WP_000438736.1 or WP_000531969.1 or EC930056_RS09870 or EC930056_RS02430. MetaNetX MNXR345.
- Acetyl-CoA + Decanoyl-CoA (n-C10:0CoA) <=> 3-Oxododecanoyl-CoA + Coenzyme A in the cytosol. acetyl-CoA C-acyltransferase (decanoyl-CoA) (r) (EC 2.3.1.16), encoded by WP_000531969.1 or WP_000438736.1 or EC930056_RS02430 or EC930056_RS09870. MetaNetX MNXR346.
- Acetyl-CoA + Dodecanoyl-CoA (n-C12:0CoA) <=> 3-Oxotetradecanoyl-CoA + Coenzyme A in the cytosol. acetyl-CoA C-acyltransferase (dodecanoyl-CoA) (r) (EC 2.3.1.16), encoded by WP_000438736.1 or WP_000531969.1 or EC930056_RS09870 or EC930056_RS02430. MetaNetX MNXR347.
- Acetyl-CoA + Tetradecanoyl-CoA (n-C14:0CoA) <=> 3-oxopalmitoyl-CoA(4-) + Coenzyme A in the cytosol. acetyl-CoA C-acyltransferase (tetradecanoyl-CoA) (r) (EC 2.3.1.16), encoded by EC930056_RS09870 or EC930056_RS02430 or WP_000531969.1 or WP_000438736.1. MetaNetX MNXR348.
- Water + O-Acylcarnitine <=> R total + L-Carnitine + proton in the cytosol. O-Acylcarnitine acylhydrolase, encoded by EC930056_RS19935 or WP_000815433.1.
- L-Carnitine + crotonobetainyl-CoA <=> L-Carnitinyl-CoA + crotonobetaine in the cytosol. crotonobetainyl-CoA: carnitine CoA transferase (EC 2.8.3.21), encoded by EC930056_RS23620. MetaNetX MNXR94174.
- gamma-butyrobetainyl-CoA + Nicotinamide adenine dinucleotide <=> crotonobetainyl-CoA + proton + Nicotinamide adenine dinucleotide - reduced in the cytosol. Butyrobetainyl-CoA conversion to crotonobetainyl-CoA, no gene assigned.
- cis,cis-11,14-eicosadienoyl-CoA + Water => Coenzyme A + Cis,Cis-11,14-Eicosadienoic Acid + proton in the cytosol. Acylcoa Hydrolase, Cis, Cis-11, 14-Eicosadienoyl Coenzyme A, encoded by EC930056_RS21875 or EC930056_RS10755.
- (13Z,16Z)-Docosadi-13,16-enoyl-CoA + Water <=> Coenzyme A + 13,16-Docosadienoic acid + 2 proton in the cytosol. (13Z,16Z)-Docosadi-13,16-enoyl-CoA hydrolase, encoded by EC930056_RS10755 or EC930056_RS21875.
- Water + Octanoyl-ACP (n-C8:0ACP) => acyl carrier protein + proton + octanoate (n-C8:0) in the cytosol. fatty-acyl-ACP hydrolase (EC 3.1.2.21), encoded by EC930056_RS21875 or EC930056_RS10755. MetaNetX MNXR82687.
- acyl carrier protein + Acetyl-CoA <=> Acetyl-ACP + Coenzyme A in the cytosol. Acetyl Coenzyme A Acp Transacylase (EC 2.3.1.38), encoded by (EC930056_RS17960 or EC930056_RS17170) and EC930056_RS17190. MetaNetX MNXR35617.
- Decanoyl-ACP (n-C10:0ACP) + Water <=> acyl carrier protein + caprate + proton in the cytosol. fatty-acyl-ACP hydrolase, encoded by EC930056_RS21875 or EC930056_RS10755.
- acyl carrier protein + Malonyl-CoA <=> Coenzyme A + Malonyl-[acyl-carrier protein] in the cytosol. Malonyl Coenzyme A-Acp Transacylase (EC 2.3.1.85), encoded by EC930056_RS28785 or EC930056_RS17955 or EC930056_RS17185. MetaNetX MNXR35619.
- (S)-3-Hydroxyacyl-CoA + Nicotinamide adenine dinucleotide <=> 3-Oxoacyl-CoA + proton + Nicotinamide adenine dinucleotide - reduced in the cytosol. (3S)-3-Hydroxyacyl-CoA:NAD+ oxidoreductase, encoded by EC930056_RS02425 or EC930056_RS09875.
- clupanodonyl CoA + Water => clupanodonic acid + Coenzyme A + proton in the cytosol. Palmitoyl Coenzyme A Hydrolase (EC 3.1.2.2), encoded by EC930056_RS10755 or EC930056_RS21875.
- 11Z,14Z,17Z-Eicosatrienoyl Coenzyme A + Water => 11,14,17-Eicosatrienoic acid + Coenzyme A + proton in the cytosol. Palmitoyl Coenzyme A Hydrolase (EC 3.1.2.2), encoded by EC930056_RS10755 or EC930056_RS21875.
- adrenyl coenzyme A + Water => adrenic acid + Coenzyme A + proton in the cytosol. Palmitoyl Coenzyme A Hydrolase (EC 3.1.2.2), encoded by EC930056_RS21875 or EC930056_RS10755.
- O2 + Palmitoyl-CoA (n-C16:0CoA) + All-trans-Retinol => Retinyl Palmitate + Coenzyme A + Water in the cytosol. Palmitoyl-CoA:retinol O-acyltransferase, encoded by EC930056_RS10090 or WP_000086716.1 or WP_000582946.1.
- Water + leukotriene C4(2-) <=> L-glutamate + Leukotriene D4 in the cytosol. (5-Glutamyl)-Peptide:Amino-Acid 5-Glutamyltransferase Arachidonic Acid Metabolism (EC 3.4.19.14), encoded by WP_000568414.1. MetaNetX MNXR100134.

Genes: WP_000531969.1, WP_000438736.1, EC930056_RS02430, EC930056_RS09870, WP_000656027.1, EC930056_RS07560, EC930056_RS19935, WP_000815433.1, EC930056_RS17960, EC930056_RS17170, EC930056_RS17190, EC930056_RS21875, EC930056_RS10755, EC930056_RS23620, EC930056_RS02425, EC930056_RS09875, EC930056_RS28785, EC930056_RS17955, EC930056_RS17185, EC930056_RS10090, WP_000086716.1, WP_000582946.1, WP_000568414.1